A KEGG organism pathway
Organism: Pseudalgibacter alginicilyticus (Prokaryotes > Bacteria > Bacteroidota > Pseudalgibacter)
Genes are placed on KEGG's reference pathway by orthology. The organism may not use every step.

[Reaction sequence 1]
1. L-Glutamate => L-Glutamyl-tRNA(Glu). tRNA(Glu) + L-Glutamate + ATP <=> L-Glutamyl-tRNA(Glu) + Diphosphate + AMP (R05578, EC 6.1.1.17). Catalysed by glutamyl-tRNA synthetase: APS56_10915.
2. L-Glutamyl-tRNA(Glu) => (S)-4-Amino-5-oxopentanoate. L-Glutamyl-tRNA(Glu) + NADPH + H+ <=> (S)-4-Amino-5-oxopentanoate + tRNA(Glu) + NADP+ (R04109, EC 1.2.1.70). Catalysed by glutamyl-tRNA reductase: APS56_10460.
3. (S)-4-Amino-5-oxopentanoate => 5-Aminolevulinate. 5-Aminolevulinate <=> (S)-4-Amino-5-oxopentanoate (R02272, EC 5.4.3.8). Catalysed by glutamate-1-semialdehyde 2,1-aminomutase: APS56_13620.
4. 5-Aminolevulinate => Porphobilinogen. 2 5-Aminolevulinate <=> Porphobilinogen + 2 H2O (R00036, EC 4.2.1.24). Catalysed by porphobilinogen synthase: APS56_10500.
5. Porphobilinogen => Hydroxymethylbilane. 4 Porphobilinogen + H2O <=> Hydroxymethylbilane + 4 Ammonia (R00084, EC 2.5.1.61). Catalysed by hydroxymethylbilane synthase: APS56_10465.
6. Hydroxymethylbilane => Uroporphyrinogen III. Hydroxymethylbilane <=> Uroporphyrinogen III + H2O (R03165, EC 4.2.1.75). Catalysed by uroporphyrinogen-III synthase: APS56_12320.
7. Uroporphyrinogen III => Coproporphyrinogen III. Uroporphyrinogen III <=> Coproporphyrinogen III + 4 CO2 (R03197, EC 4.1.1.37). Catalysed by uroporphyrinogen decarboxylase: hemE (APS56_10470).
8. Coproporphyrinogen III => Protoporphyrinogen IX. Coproporphyrinogen III + Oxygen <=> Protoporphyrinogen IX + 2 CO2 + 2 H2O (R03220, EC 1.3.3.3). Catalysed by coproporphyrinogen III oxidase: APS56_10485. Alternatively: Coproporphyrinogen III + 2 S-Adenosyl-L-methionine <=> Protoporphyrinogen IX + 2 CO2 + 2 L-Methionine + 2 5'-Deoxyadenosine (R06895, EC 1.3.98.3). Catalysed by oxygen-independent coproporphyrinogen III oxidase: APS56_08720.
9. Protoporphyrinogen IX => Protoporphyrin. Protoporphyrinogen IX + 3 Quinone <=> Protoporphyrin + 3 Hydroquinone (R09489, EC 1.3.5.3). Catalysed by menaquinone-dependent protoporphyrinogen oxidase: APS56_11080. Alternatively: Protoporphyrinogen IX + 3 Acceptor <=> Protoporphyrin + 3 Reduced acceptor (R12605, EC 1.3.99.-). Catalysed by protoporphyrinogen IX oxidase: APS56_10435.
10. Protoporphyrin => Heme. Protoporphyrin + Fe2+ <=> Heme + 2 H+ (R00310, EC 4.98.1.1). Catalysed by protoporphyrin/coproporphyrin ferrochelatase: APS56_10445.

[Reaction sequence 2]
1. L-Aspartate => Iminoaspartate. L-Aspartate + Oxygen <=> Iminoaspartate + Hydrogen peroxide (R00481, EC 1.4.3.16). Catalysed by L-aspartate oxidase: APS56_09480. Alternatively: L-Aspartate + NAD+ <=> Iminoaspartate + NADH + H+ (R07410, EC 1.4.1.21). Catalysed by aspartate dehydrogenase: APS56_13320. Alternatively: L-Aspartate + NADP+ <=> Iminoaspartate + NADPH + H+ (R07407, EC 1.4.1.21). Catalysed by aspartate dehydrogenase: APS56_13320.
2. Iminoaspartate => Quinolinate. Quinolinate + 2 H2O + Orthophosphate <=> Iminoaspartate + Glycerone phosphate (R04292, EC 2.5.1.72). Catalysed by quinolinate synthase: APS56_09475.
3. Quinolinate => Nicotinate D-ribonucleotide. Nicotinate D-ribonucleotide + Diphosphate + CO2 <=> Quinolinate + 5-Phospho-alpha-D-ribose 1-diphosphate (R03348, EC 2.4.2.19). Catalysed by nicotinate-nucleotide pyrophosphorylase (carboxylating): APS56_03895.
4. Nicotinate D-ribonucleotide => Deamino-NAD+. ATP + Nicotinate D-ribonucleotide <=> Diphosphate + Deamino-NAD+ (R03005, EC 2.7.7.18). Catalysed by nicotinate-nucleotide adenylyltransferase: APS56_10010.
5. Deamino-NAD+ => NAD+. ATP + Deamino-NAD+ + Ammonia <=> AMP + Diphosphate + NAD+ (R00189, EC 6.3.1.5). Catalysed by NAD+ synthase: APS56_13405.

[Reaction sequence 3]
1. UMP <=> UDP. ATP + UMP <=> ADP + UDP (R00158, EC 2.7.4.22). Catalysed by uridylate kinase: pyrH (APS56_08170).
2. UDP <=> UTP. ATP + UDP <=> ADP + UTP (R00156, EC 2.7.4.6). Catalysed by nucleoside-diphosphate kinase: APS56_14400.
3. UTP => CTP. ATP + UTP + Ammonia <=> ADP + Orthophosphate + CTP (R00571, EC 6.3.4.2). Catalysed by CTP synthase: APS56_04400. Alternatively: ATP + UTP + L-Glutamine + H2O <=> ADP + Orthophosphate + CTP + L-Glutamate (R00573, EC 6.3.4.2). Catalysed by CTP synthase: APS56_04400.
4. CTP <=> CDP. ATP + CDP <=> ADP + CTP (R00570, EC 2.7.4.6). Catalysed by nucleoside-diphosphate kinase: APS56_14400.

[Reaction sequence 4]
1. Pantothenate => D-4'-Phosphopantothenate. ATP + Pantothenate <=> ADP + D-4'-Phosphopantothenate (R03018, EC 2.7.1.33). Catalysed by type III pantothenate kinase: APS56_08610.
2. D-4'-Phosphopantothenate => (R)-4'-Phosphopantothenoyl-L-cysteine. CTP + D-4'-Phosphopantothenate + L-Cysteine <=> CMP + Diphosphate + (R)-4'-Phosphopantothenoyl-L-cysteine (R04231, EC 6.3.2.5). Catalysed by phosphopantothenoylcysteine decarboxylase / phosphopantothenate---cysteine ligase: APS56_16385.
3. (R)-4'-Phosphopantothenoyl-L-cysteine => Pantetheine 4'-phosphate. (R)-4'-Phosphopantothenoyl-L-cysteine <=> Pantetheine 4'-phosphate + CO2 (R03269, EC 4.1.1.36). Catalysed by phosphopantothenoylcysteine decarboxylase / phosphopantothenate---cysteine ligase: APS56_16385.
4. Pantetheine 4'-phosphate => Dephospho-CoA. ATP + Pantetheine 4'-phosphate <=> Diphosphate + Dephospho-CoA (R03035, EC 2.7.7.3). Catalysed by pantetheine-phosphate adenylyltransferase: APS56_14835.
5. Dephospho-CoA => CoA. ATP + Dephospho-CoA <=> ADP + CoA (R00130, EC 2.7.1.24). Catalysed by dephospho-CoA kinase: APS56_16415.

[Reaction sequence 5]
1. IMP => N6-(1,2-Dicarboxyethyl)-AMP. GTP + IMP + L-Aspartate <=> GDP + Orthophosphate + N6-(1,2-Dicarboxyethyl)-AMP (R01135, EC 6.3.4.4). Catalysed by adenylosuccinate synthase: APS56_03925.
2. N6-(1,2-Dicarboxyethyl)-AMP => AMP. N6-(1,2-Dicarboxyethyl)-AMP <=> Fumarate + AMP (R01083, EC 4.3.2.2). Catalysed by adenylosuccinate lyase: APS56_15355.
3. AMP => ADP. ATP + AMP <=> 2 ADP (R00127, EC 2.7.4.3). Catalysed by adenylate kinase: APS56_06555.
4. ADP => ATP. ATP + NDP <=> ADP + Nucleoside triphosphate (R00331, EC 2.7.4.6). Catalysed by nucleoside-diphosphate kinase: APS56_14400.

[Reaction sequence 6]
1. Octanoyl-[acp] => [Lipoyl-carrier protein E2]-N6-octanoyl-L-lysine. Octanoyl-[acp] + Lipoyl-carrier protein E2 <=> [Lipoyl-carrier protein E2]-N6-octanoyl-L-lysine + Acyl-carrier protein (R12427, EC 2.3.1.181). Catalysed by lipoyl(octanoyl) transferase: APS56_13645.
2. [Lipoyl-carrier protein E2]-N6-octanoyl-L-lysine => Enzyme N6-(dihydrolipoyl)lysine. [Lipoyl-carrier protein E2]-N6-octanoyl-L-lysine + [Fe-S] cluster scaffold protein carrying a [4Fe-4S]2+ cluster + 2 S-Adenosyl-L-methionine + 2 Reduced [2Fe-2S] ferredoxin + 8 H+ <=> Enzyme N6-(dihydrolipoyl)lysine + [Fe-S] cluster scaffold protein + 2 Hydrogen sulfide + 4 Fe2+ + 2 L-Methionine + 2 5'-Deoxyadenosine + 2 Oxidized [2Fe-2S] ferredoxin (R12423, EC 2.8.1.8). Catalysed by lipoyl synthase: APS56_14725.
3. From the substrate of step 1: Octanoyl-[acp] => [Glycine cleavage system H]-N6-octanoyl-L-lysine. Octanoyl-[acp] + Glycine cleavage system H <=> [Glycine cleavage system H]-N6-octanoyl-L-lysine + Acyl-carrier protein (R12428, EC 2.3.1.181). Catalysed by lipoyl(octanoyl) transferase: APS56_13645.
4. [Glycine cleavage system H]-N6-octanoyl-L-lysine => Dihydrolipoylprotein. [Glycine cleavage system H]-N6-octanoyl-L-lysine + [Fe-S] cluster scaffold protein carrying a [4Fe-4S]2+ cluster + 2 S-Adenosyl-L-methionine + 2 Reduced [2Fe-2S] ferredoxin + 8 H+ <=> Dihydrolipoylprotein + [Fe-S] cluster scaffold protein + 2 Hydrogen sulfide + 4 Fe2+ + 2 L-Methionine + 2 5'-Deoxyadenosine + 2 Oxidized [2Fe-2S] ferredoxin (R12424, EC 2.8.1.8). Catalysed by lipoyl synthase: APS56_14725.

[Reaction sequence 7 (genes listed for only part of it)]
1. GTP => 2,5-Diamino-6-(5-phospho-D-ribosylamino)pyrimidin-4(3H)-one. GTP + 4 H2O <=> Formate + 2,5-Diamino-6-(5-phospho-D-ribosylamino)pyrimidin-4(3H)-one + 2 Orthophosphate (R00425, EC 3.5.4.25). Catalysed by 3,4-dihydroxy 2-butanone 4-phosphate synthase / GTP cyclohydrolase II: APS56_02455.
2. 2,5-Diamino-6-(5-phospho-D-ribosylamino)pyrimidin-4(3H)-one => 5-Amino-6-(5'-phosphoribosylamino)uracil. 2,5-Diamino-6-(5-phospho-D-ribosylamino)pyrimidin-4(3H)-one + H2O <=> 5-Amino-6-(5'-phosphoribosylamino)uracil + Ammonia (R03459, EC 3.5.4.26). Catalysed by diaminohydroxyphosphoribosylaminopyrimidine deaminase / 5-amino-6-(5-phosphoribosylamino)uracil reductase: APS56_16325.
3. 5-Amino-6-(5'-phosphoribosylamino)uracil => 5-Amino-6-(5'-phospho-D-ribitylamino)uracil. 5-Amino-6-(5'-phospho-D-ribitylamino)uracil + NADP+ <=> 5-Amino-6-(5'-phosphoribosylamino)uracil + NADPH + H+ (R03458, EC 1.1.1.193). Catalysed by diaminohydroxyphosphoribosylaminopyrimidine deaminase / 5-amino-6-(5-phosphoribosylamino)uracil reductase: APS56_16325.
4. 5-Amino-6-(5'-phospho-D-ribitylamino)uracil => 5-Amino-6-(1-D-ribitylamino)uracil. Reaction R07280. No gene is listed for this step.
5. New starting compound: D-Ribulose 5-phosphate => L-3,4-Dihydroxybutan-2-one 4-phosphate. D-Ribulose 5-phosphate <=> L-3,4-Dihydroxybutan-2-one 4-phosphate + Formate (R07281, EC 4.1.99.12). Catalysed by 3,4-dihydroxy 2-butanone 4-phosphate synthase / GTP cyclohydrolase II: APS56_02455.
6. 5-Amino-6-(1-D-ribitylamino)uracil + L-3,4-Dihydroxybutan-2-one 4-phosphate => 6,7-Dimethyl-8-(D-ribityl)lumazine. 5-Amino-6-(1-D-ribitylamino)uracil + L-3,4-Dihydroxybutan-2-one 4-phosphate <=> 6,7-Dimethyl-8-(D-ribityl)lumazine + 2 H2O + Orthophosphate (R04457, EC 2.5.1.78). Catalysed by 6,7-dimethyl-8-ribityllumazine synthase: APS56_14435.
7. 6,7-Dimethyl-8-(D-ribityl)lumazine => Riboflavin. 2 6,7-Dimethyl-8-(D-ribityl)lumazine <=> Riboflavin + 5-Amino-6-(1-D-ribitylamino)uracil (R00066, EC 2.5.1.9). Catalysed by riboflavin synthase: APS56_11165.
8. Riboflavin => FMN. ATP + Riboflavin <=> ADP + FMN (R00549, EC 2.7.1.26). Catalysed by riboflavin kinase / FMN adenylyltransferase: APS56_09595.
9. FMN => FAD. ATP + FMN <=> Diphosphate + FAD (R00161, EC 2.7.7.2). Catalysed by riboflavin kinase / FMN adenylyltransferase: APS56_09595.

[Reaction sequence 8 (genes listed for only part of it)]
1. GTP => Formamidopyrimidine nucleoside triphosphate. GTP + H2O <=> Formamidopyrimidine nucleoside triphosphate (R00428, EC 3.5.4.16). Catalysed by GTP cyclohydrolase IA: APS56_03830, APS56_15485.
2. Formamidopyrimidine nucleoside triphosphate => 2,5-Diaminopyrimidine nucleoside triphosphate. Formamidopyrimidine nucleoside triphosphate + H2O <=> 2,5-Diaminopyrimidine nucleoside triphosphate + Formate (R05046, EC 3.5.4.16). Catalysed by GTP cyclohydrolase IA: APS56_03830, APS56_15485.
3. 2,5-Diaminopyrimidine nucleoside triphosphate <=> 2,5-Diamino-6-(5'-triphosphoryl-3',4'-trihydroxy-2'-oxopentyl)-amino-4-oxopyrimidine (R05048, EC 3.5.4.16). Catalysed by GTP cyclohydrolase IA: APS56_03830, APS56_15485.
4. 2,5-Diamino-6-(5'-triphosphoryl-3',4'-trihydroxy-2'-oxopentyl)-amino-4-oxopyrimidine => 7,8-Dihydroneopterin 3'-triphosphate. 7,8-Dihydroneopterin 3'-triphosphate + H2O <=> 2,5-Diamino-6-(5'-triphosphoryl-3',4'-trihydroxy-2'-oxopentyl)-amino-4-oxopyrimidine (R04639, EC 3.5.4.16). Catalysed by GTP cyclohydrolase IA: APS56_03830, APS56_15485.
5. 7,8-Dihydroneopterin 3'-triphosphate => Dihydroneopterin phosphate. Reaction R04638. No gene is listed for this step.
6. Dihydroneopterin phosphate => 7,8-Dihydroneopterin. Reaction R04621. No gene is listed for this step.
Alternative to steps 5-6: 7,8-Dihydroneopterin 3'-triphosphate => 7,8-Dihydroneopterin. 7,8-Dihydroneopterin 3'-triphosphate + 3 H2O <=> 7,8-Dihydroneopterin + 3 Orthophosphate (R04620, EC 3.1.3.1). Catalysed by alkaline phosphatase: APS56_00580, APS56_12870, APS56_15025; alkaline phosphatase D: APS56_09860.
7. 7,8-Dihydroneopterin => 6-(Hydroxymethyl)-7,8-dihydropterin. 7,8-Dihydroneopterin <=> Glycolaldehyde + 6-(Hydroxymethyl)-7,8-dihydropterin (R03504, EC 4.1.2.25). Catalysed by 7,8-dihydroneopterin aldolase/epimerase/oxygenase: APS56_11015.
8. 6-(Hydroxymethyl)-7,8-dihydropterin => 6-Hydroxymethyl-7,8-dihydropterin diphosphate. Reaction R03503. No gene is listed for this step.
9. From the product of step 7: 6-(Hydroxymethyl)-7,8-dihydropterin => Dihydropteroate. 6-(Hydroxymethyl)-7,8-dihydropterin + 4-Aminobenzoate <=> Dihydropteroate + H2O (R03066, EC 2.5.1.15). Catalysed by dihydropteroate synthase: APS56_04970.
10. From the product of step 8: 6-Hydroxymethyl-7,8-dihydropterin diphosphate => Dihydropteroate. 6-Hydroxymethyl-7,8-dihydropterin diphosphate + 4-Aminobenzoate <=> Diphosphate + Dihydropteroate (R03067, EC 2.5.1.15). Catalysed by dihydropteroate synthase: APS56_04970.
11. Dihydropteroate => Dihydrofolate. ATP + Dihydropteroate + L-Glutamate <=> ADP + Orthophosphate + Dihydrofolate (R02237, EC 6.3.2.12, 6.3.2.17). Catalysed by dihydrofolate synthase / folylpolyglutamate synthase: APS56_13795.
12. Dihydrofolate <=> Tetrahydrofolate. Tetrahydrofolate + NAD+ <=> Dihydrofolate + NADH + H+ (R00936, EC 1.5.1.3). Catalysed by dihydrofolate reductase: APS56_08840. Alternatively: Tetrahydrofolate + NADP+ <=> Dihydrofolate + NADPH + H+ (R00939, EC 1.5.1.3). Catalysed by dihydrofolate reductase: APS56_08840.

[Reaction sequence 9 (genes listed for only part of it)]
1. Chorismate <=> Isochorismate. Reaction R01717. No gene is listed for this step.
2. Isochorismate => 2-Succinyl-5-enolpyruvyl-6-hydroxy-3-cyclohexene-1-carboxylate. Isochorismate + 2-Oxoglutarate <=> 2-Succinyl-5-enolpyruvyl-6-hydroxy-3-cyclohexene-1-carboxylate + CO2 (R08165, EC 2.2.1.9). Catalysed by 2-succinyl-5-enolpyruvyl-6-hydroxy-3-cyclohexene-1-carboxylate synthase: APS56_01350.
3. 2-Succinyl-5-enolpyruvyl-6-hydroxy-3-cyclohexene-1-carboxylate => (1R,6R)-6-Hydroxy-2-succinylcyclohexa-2,4-diene-1-carboxylate. Reaction R08166. No gene is listed for this step.
4. (1R,6R)-6-Hydroxy-2-succinylcyclohexa-2,4-diene-1-carboxylate => 2-Succinylbenzoate. 2-Succinylbenzoate + H2O <=> (1R,6R)-6-Hydroxy-2-succinylcyclohexa-2,4-diene-1-carboxylate (R04031, EC 4.2.1.113). Catalysed by o-succinylbenzoate synthase: APS56_00190.
5. 2-Succinylbenzoate => 2-Succinylbenzoyl-CoA. ATP + 2-Succinylbenzoate + CoA <=> AMP + Diphosphate + 2-Succinylbenzoyl-CoA (R04030, EC 6.2.1.26). Catalysed by o-succinylbenzoate---CoA ligase: APS56_00200.
6. 2-Succinylbenzoyl-CoA => 1,4-Dihydroxy-2-naphthoyl-CoA. 2-Succinylbenzoyl-CoA <=> 1,4-Dihydroxy-2-naphthoyl-CoA + H2O (R07263, EC 4.1.3.36). Catalysed by naphthoate synthase: APS56_00175.
7. 1,4-Dihydroxy-2-naphthoyl-CoA => 1,4-Dihydroxy-2-naphthoate. 1,4-Dihydroxy-2-naphthoyl-CoA + H2O <=> 1,4-Dihydroxy-2-naphthoate + CoA (R07262, EC 3.1.2.28). Catalysed by 1,4-dihydroxy-2-naphthoyl-CoA hydrolase: APS56_01340.
8. 1,4-Dihydroxy-2-naphthoate + all-trans-Polyprenyl diphosphate => Demethylmenaquinol. all-trans-Polyprenyl diphosphate + 1,4-Dihydroxy-2-naphthoate <=> Demethylmenaquinol + Diphosphate + CO2 (R10757, EC 2.5.1.74). Catalysed by 1,4-dihydroxy-2-naphthoate polyprenyltransferase: APS56_00180.
9. Demethylmenaquinol => Menaquinol. Demethylmenaquinol + S-Adenosyl-L-methionine <=> Menaquinol + S-Adenosyl-L-homocysteine (R09736, EC 2.1.1.163). Catalysed by demethylmenaquinone methyltransferase / 2-methoxy-6-polyprenyl-1,4-benzoquinol methylase: APS56_14340.

[Reaction sequence 10 (genes listed for only part of it)]
1. L-Glutamyl-tRNA(Glu) => (S)-4-Amino-5-oxopentanoate. Reaction R04109 (APS56_10460), as in step 2 of reaction sequence 1.
2. (S)-4-Amino-5-oxopentanoate => 5-Aminolevulinate. Reaction R02272 (APS56_13620), as in step 3 of reaction sequence 1.
3. 5-Aminolevulinate => Porphobilinogen. Reaction R00036 (APS56_10500), as in step 4 of reaction sequence 1.
4. Porphobilinogen => Hydroxymethylbilane. Reaction R00084 (APS56_10465), as in step 5 of reaction sequence 1.
5. Hydroxymethylbilane => Uroporphyrinogen III. Reaction R03165 (APS56_12320), as in step 6 of reaction sequence 1.
6. Uroporphyrinogen III => Precorrin 2. 2 S-Adenosyl-L-methionine + Uroporphyrinogen III <=> 2 S-Adenosyl-L-homocysteine + Precorrin 2 (R03194, EC 2.1.1.107). Catalysed by uroporphyrin-III C-methyltransferase: APS56_07390.
7. Precorrin 2 => Sirohydrochlorin. Precorrin 2 + NAD+ <=> Sirohydrochlorin + NADH + H+ (R03947, EC 1.3.1.76). Catalysed by precorrin-2 dehydrogenase: APS56_07385.
8. Sirohydrochlorin => Siroheme. Reaction R02864. No gene is listed for this step.

[Reaction sequence 11 (genes listed for only part of it)]
1. L-Tryptophan => L-Formylkynurenine. L-Tryptophan + Oxygen <=> L-Formylkynurenine (R00678, EC 1.13.11.11). Catalysed by tryptophan 2,3-dioxygenase: APS56_12145.
2. L-Formylkynurenine => L-Kynurenine. Reaction R01959. No gene is listed for this step.
3. L-Kynurenine => 3-Hydroxy-L-kynurenine. L-Kynurenine + Oxygen + NADPH + H+ <=> 3-Hydroxy-L-kynurenine + NADP+ + H2O (R01960, EC 1.14.13.9). Catalysed by kynurenine 3-monooxygenase: APS56_14275.
4. 3-Hydroxy-L-kynurenine => 3-Hydroxyanthranilate. 3-Hydroxy-L-kynurenine + H2O <=> 3-Hydroxyanthranilate + L-Alanine (R02668, EC 3.7.1.3). Catalysed by kynureninase: APS56_14280.
5. 3-Hydroxyanthranilate => 2-Amino-3-carboxymuconate semialdehyde. 3-Hydroxyanthranilate + Oxygen <=> 2-Amino-3-carboxymuconate semialdehyde (R02665, EC 1.13.11.6). Catalysed by 3-hydroxyanthranilate 3,4-dioxygenase: APS56_14265.
6. 2-Amino-3-carboxymuconate semialdehyde => Quinolinate. Quinolinate + H2O <=> 2-Amino-3-carboxymuconate semialdehyde (R04293). Non-enzymatic.
7. Quinolinate => Nicotinate D-ribonucleotide. Reaction R03348 (APS56_03895), as in step 3 of reaction sequence 2.
8. Nicotinate D-ribonucleotide => Deamino-NAD+. Reaction R03005 (APS56_10010), as in step 4 of reaction sequence 2.
9. Deamino-NAD+ => NAD+. Reaction R00189 (APS56_13405), as in step 5 of reaction sequence 2.

[Reaction sequence 12]
1. L-Glutamine => Carbamoyl phosphate. 2 ATP + L-Glutamine + HCO3- + H2O <=> 2 ADP + Orthophosphate + L-Glutamate + Carbamoyl phosphate (R00575, EC 6.3.5.5). Catalysed by carbamoyl-phosphate synthase large subunit: APS56_02240, APS56_06205, APS56_15270; carbamoyl-phosphate synthase small subunit: APS56_14080.
2. Carbamoyl phosphate => N-Carbamoyl-L-aspartate. Carbamoyl phosphate + L-Aspartate <=> Orthophosphate + N-Carbamoyl-L-aspartate (R01397, EC 2.1.3.2). Catalysed by aspartate carbamoyltransferase catalytic subunit: APS56_01655.
3. N-Carbamoyl-L-aspartate => (S)-Dihydroorotate. (S)-Dihydroorotate + H2O <=> N-Carbamoyl-L-aspartate (R01993, EC 3.5.2.3). Catalysed by dihydroorotase: APS56_12335, APS56_16485.
4. (S)-Dihydroorotate => Orotate. (S)-Dihydroorotate + Quinone <=> Orotate + Hydroquinone (R01868, EC 1.3.5.2). Catalysed by dihydroorotate dehydrogenase: APS56_04540.
5. Orotate + 5-Phospho-alpha-D-ribose 1-diphosphate => Orotidine 5'-phosphate. Orotidine 5'-phosphate + Diphosphate <=> Orotate + 5-Phospho-alpha-D-ribose 1-diphosphate (R01870, EC 2.4.2.10). Catalysed by orotate phosphoribosyltransferase: APS56_14140.
6. Orotidine 5'-phosphate => UMP. Orotidine 5'-phosphate <=> UMP + CO2 (R00965, EC 4.1.1.23). Catalysed by orotidine-5'-phosphate decarboxylase: APS56_04510.

[Reaction sequence 13 (genes listed for only part of it)]
1. Malonyl-[acyl-carrier protein] => Malonyl-[acp] methyl ester. Reaction R09543. No gene is listed for this step.
2. Malonyl-[acp] methyl ester => 3-Ketoglutaryl-[acp] methyl ester. Malonyl-[acp] methyl ester + Malonyl-[acyl-carrier protein] <=> 3-Ketoglutaryl-[acp] methyl ester + CO2 + Acyl-carrier protein (R10115, EC 2.3.1.179). Catalysed by 3-oxoacyl-[acyl-carrier-protein] synthase II: APS56_11420.
3. 3-Ketoglutaryl-[acp] methyl ester => 3-Hydroxyglutaryl-[acp] methyl ester. 3-Ketoglutaryl-[acp] methyl ester + NADPH + H+ <=> 3-Hydroxyglutaryl-[acp] methyl ester + NADP+ (R10116, EC 1.1.1.100). Catalysed by 3-oxoacyl-[acyl-carrier protein] reductase: APS56_02005, APS56_02855, APS56_14270, APS56_15130.
4. 3-Hydroxyglutaryl-[acp] methyl ester => Enoylglutaryl-[acp] methyl ester. Reaction R10117. No gene is listed for this step.
5. Enoylglutaryl-[acp] methyl ester => Glutaryl-[acp] methyl ester. Enoylglutaryl-[acp] methyl ester + NADPH + H+ <=> Glutaryl-[acp] methyl ester + NADP+ (R10118, EC 1.3.1.10). Catalysed by enoyl-[acyl-carrier protein] reductase I: APS56_16400.
6. Glutaryl-[acp] methyl ester => 3-Ketopimeloyl-[acp] methyl ester. Glutaryl-[acp] methyl ester + Malonyl-[acyl-carrier protein] <=> 3-Ketopimeloyl-[acp] methyl ester + CO2 + Acyl-carrier protein (R10119, EC 2.3.1.179). Catalysed by 3-oxoacyl-[acyl-carrier-protein] synthase II: APS56_11420.
7. 3-Ketopimeloyl-[acp] methyl ester => 3-Hydroxypimeloyl-[acp] methyl ester. 3-Ketopimeloyl-[acp] methyl ester + NADPH + H+ <=> 3-Hydroxypimeloyl-[acp] methyl ester + NADP+ (R10120, EC 1.1.1.100). Catalysed by 3-oxoacyl-[acyl-carrier protein] reductase: APS56_02005, APS56_02855, APS56_14270, APS56_15130.
8. 3-Hydroxypimeloyl-[acp] methyl ester => Enoylpimeloyl-[acp] methyl ester. Reaction R10121. No gene is listed for this step.
9. Enoylpimeloyl-[acp] methyl ester => Pimeloyl-[acyl-carrier protein] methyl ester. Enoylpimeloyl-[acp] methyl ester + NADPH + H+ <=> Pimeloyl-[acyl-carrier protein] methyl ester + NADP+ (R10122, EC 1.3.1.10). Catalysed by enoyl-[acyl-carrier protein] reductase I: APS56_16400.
10. Pimeloyl-[acyl-carrier protein] methyl ester => Pimeloyl-[acyl-carrier protein]. Reaction R09725. No gene is listed for this step.

[Reaction sequence 14 (genes listed for only part of it)]
1. L-Valine <=> 3-Methyl-2-oxobutanoic acid. L-Valine + 2-Oxoglutarate <=> 3-Methyl-2-oxobutanoic acid + L-Glutamate (R01214, EC 2.6.1.42). Catalysed by branched-chain amino acid aminotransferase: APS56_04455, APS56_15815.
2. 3-Methyl-2-oxobutanoic acid => 2-Dehydropantoate. 5,10-Methylenetetrahydrofolate + 3-Methyl-2-oxobutanoic acid + H2O <=> Tetrahydrofolate + 2-Dehydropantoate (R01226, EC 2.1.2.11). Catalysed by 3-methyl-2-oxobutanoate hydroxymethyltransferase: APS56_02390.
3. 2-Dehydropantoate => (R)-Pantoate. Reaction R02472. No gene is listed for this step.
4. New starting compound: L-Aspartate => beta-Alanine. L-Aspartate <=> beta-Alanine + CO2 (R00489, EC 4.1.1.11). Catalysed by aspartate 1-decarboxylase: APS56_12060.
5. (R)-Pantoate + beta-Alanine => Pantothenate. ATP + (R)-Pantoate + beta-Alanine <=> AMP + Diphosphate + Pantothenate (R02473, EC 6.3.2.1). Catalysed by pantoate--beta-alanine ligase: APS56_12055.

[Reaction sequence 15 (genes listed for only part of it)]
1. GTP => (8S)-3',8-Cyclo-7,8-dihydroguanosine 5'-triphosphate. GTP + S-Adenosyl-L-methionine + Reduced acceptor <=> (8S)-3',8-Cyclo-7,8-dihydroguanosine 5'-triphosphate + 5'-Deoxyadenosine + L-Methionine + Acceptor (R09394, EC 4.1.99.22). Catalysed by GTP 3',8-cyclase: APS56_03795.
2. (8S)-3',8-Cyclo-7,8-dihydroguanosine 5'-triphosphate => Precursor Z. (8S)-3',8-Cyclo-7,8-dihydroguanosine 5'-triphosphate + H2O <=> Precursor Z + Diphosphate (R11372, EC 4.6.1.17). Catalysed by cyclic pyranopterin monophosphate synthase: APS56_03790.
3. Precursor Z => Molybdopterin. Precursor Z + 2 Thiocarboxy-[sulfur-carrier protein] <=> Molybdopterin + 2 Sulfur-carrier protein (R09395, EC 2.8.1.12). Catalysed by molybdopterin synthase catalytic subunit: APS56_03785.
4. Molybdopterin => Adenylated molybdopterin. Reaction R09726. No gene is listed for this step.
5. Adenylated molybdopterin => Molybdoenzyme molybdenum cofactor. Adenylated molybdopterin + Molybdate <=> Molybdoenzyme molybdenum cofactor + AMP + H2O (R09735, EC 2.10.1.1). Catalysed by molybdopterin molybdotransferase: APS56_03755.

[Reaction sequence 16 (genes listed for only part of it)]
1. Tetrahydrofolate => 5,10-Methylenetetrahydrofolate. 5,10-Methylenetetrahydrofolate + Glycine + H2O <=> Tetrahydrofolate + L-Serine (R00945, EC 2.1.2.1). Catalysed by glycine hydroxymethyltransferase: glyA (APS56_03700).
2. 5,10-Methylenetetrahydrofolate <=> 5,10-Methenyltetrahydrofolate. 5,10-Methylenetetrahydrofolate + NADP+ <=> 5,10-Methenyltetrahydrofolate + NADPH (R01220, EC 1.5.1.5). Catalysed by methylenetetrahydrofolate dehydrogenase (NADP+) / methenyltetrahydrofolate cyclohydrolase: APS56_14170.
3. 5,10-Methenyltetrahydrofolate <=> 10-Formyltetrahydrofolate. 5,10-Methenyltetrahydrofolate + H2O <=> 10-Formyltetrahydrofolate + H+ (R01655, EC 3.5.4.9). Catalysed by methylenetetrahydrofolate dehydrogenase (NADP+) / methenyltetrahydrofolate cyclohydrolase: APS56_14170.
4. 10-Formyltetrahydrofolate => Tetrahydrofolate. Reaction R00943. No gene is listed for this step.

[Further reactions]
Thiamin monophosphate => Thiamin diphosphate. ATP + Thiamin monophosphate <=> ADP + Thiamin diphosphate (R00617, EC 2.7.4.16). Catalysed by thiamine-monophosphate kinase: APS56_11800.
2-Methoxy-6-all-trans-polyprenyl-1,4-benzoquinol => 5-Methoxy-2-methyl-3-(all-trans-polyprenyl)benzene-1,4-diol. S-Adenosyl-L-methionine + 2-Methoxy-6-all-trans-polyprenyl-1,4-benzoquinol <=> S-Adenosyl-L-homocysteine + 5-Methoxy-2-methyl-3-(all-trans-polyprenyl)benzene-1,4-diol (R09737, EC 2.1.1.201). Catalysed by demethylmenaquinone methyltransferase / 2-methoxy-6-polyprenyl-1,4-benzoquinol methylase: APS56_14340.
Cob(II)yrinate a,c diamide => Adenosyl cobyrinate a,c diamide. 2 ATP + 2 Cob(II)yrinate a,c diamide + [Reduced NADPH---hemoprotein reductase] <=> 2 Triphosphate + 2 Adenosyl cobyrinate a,c diamide + [Oxidized NADPH---hemoprotein reductase] (R12184, EC 2.5.1.17). Catalysed by cob(I)alamin adenosyltransferase: APS56_05430.
Coproporphyrin III => Fe-coproporphyrin III. Fe-coproporphyrin III + 2 H+ <=> Coproporphyrin III + Fe2+ (R11329, EC 4.99.1.9). Catalysed by protoporphyrin/coproporphyrin ferrochelatase: APS56_10445.
D-Fructose 6-phosphate => D-Mannose 6-phosphate. D-Mannose 6-phosphate <=> D-Fructose 6-phosphate (R00772, EC 5.3.1.8). Catalysed by mannose-6-phosphate isomerase: APS56_00560.
UDP-glucose => UDP-glucuronate. UDP-glucose + H2O + 2 NAD+ <=> UDP-glucuronate + 2 NADH + 2 H+ (R00286, EC 1.1.1.22). Catalysed by UDPglucose 6-dehydrogenase: APS56_02125.
2-Oxo-3-hydroxy-4-phosphobutanoate <=> O-Phospho-4-hydroxy-L-threonine. O-Phospho-4-hydroxy-L-threonine + 2-Oxoglutarate <=> 2-Oxo-3-hydroxy-4-phosphobutanoate + L-Glutamate (R05085, EC 2.6.1.52). Catalysed by phosphoserine aminotransferase: APS56_00695.
3-Amino-2-oxopropyl phosphate => Pyridoxine phosphate. 3-Amino-2-oxopropyl phosphate + 1-Deoxy-D-xylulose 5-phosphate <=> Pyridoxine phosphate + Orthophosphate + 2 H2O (R05838, EC 2.6.99.2). Catalysed by pyridoxine 5-phosphate synthase: APS56_13150.
Pyridoxine phosphate => Pyridoxal phosphate. Pyridoxine phosphate + Oxygen <=> Hydrogen peroxide + Pyridoxal phosphate (R00278, EC 1.4.3.5). Catalysed by pyridoxamine 5'-phosphate oxidase: APS56_01675.
Thiamin monophosphate => Thiamine. Thiamin monophosphate + H2O <=> Thiamine + Orthophosphate (R02135, EC 3.1.3.1). Catalysed by alkaline phosphatase: APS56_00580, APS56_12870, APS56_15025.
Thiamine => Thiamin diphosphate. ATP + Thiamine <=> AMP + Thiamin diphosphate (R00619, EC 2.7.6.2). Catalysed by thiamine pyrophosphokinase: APS56_00710.
3-Aminopropanal => beta-Alanine. 3-Aminopropanal + NAD+ + H2O <=> beta-Alanine + NADH + H+ (R00904, EC 1.2.1.3). Catalysed by aldehyde dehydrogenase (NAD+): APS56_15400.
Chorismate => 4-Amino-4-deoxychorismate. Chorismate + L-Glutamine <=> 4-Amino-4-deoxychorismate + L-Glutamate (R01716, EC 2.6.1.85). Catalysed by para-aminobenzoate synthetase component I: APS56_00850.
Heme => Heme O. Heme + H2O + trans,trans-Farnesyl diphosphate <=> Heme O + Diphosphate (R07411, EC 2.5.1.141). Catalysed by heme o synthase: APS56_13015.
Heme O => Heme A. Heme O + H2O + 2 Acceptor <=> Heme A + 2 Reduced acceptor (R07412, EC 1.17.99.9). Catalysed by heme a synthase: APS56_04220.
GTP => 7,8-Dihydroneopterin 3'-triphosphate. GTP + H2O <=> 7,8-Dihydroneopterin 3'-triphosphate + Formate (R00424, EC 3.5.4.16). Catalysed by GTP cyclohydrolase IA: APS56_03830, APS56_15485.
7,8-Dihydroneopterin 3'-triphosphate => 6-Pyruvoyltetrahydropterin. 7,8-Dihydroneopterin 3'-triphosphate <=> 6-Pyruvoyltetrahydropterin + Triphosphate (R04286, EC 4.2.3.12). Catalysed by 6-pyruvoyltetrahydropterin/6-carboxytetrahydropterin synthase: APS56_05505, APS56_11310.
NAD+ => NADP+. ATP + NAD+ <=> ADP + NADP+ (R00104, EC 2.7.1.23). Catalysed by NAD+ kinase: ppnK (APS56_13140).
Dihydrofolate <=> Folate. Dihydrofolate + NAD+ <=> Folate + NADH + H+ (R02235, EC 1.5.1.3). Catalysed by dihydrofolate reductase: APS56_08840.
Folate => Tetrahydrofolate. Tetrahydrofolate + 2 NAD+ <=> Folate + 2 NADH + 2 H+ (R00937, EC 1.5.1.3). Catalysed by dihydrofolate reductase: APS56_08840.
Tetrahydrofolate <=> THF-L-glutamate. ATP + Tetrahydrofolate + L-Glutamate <=> ADP + Orthophosphate + THF-L-glutamate (R00942, EC 6.3.2.17). Catalysed by dihydrofolate synthase / folylpolyglutamate synthase: APS56_13795.
Folate => Tetrahydrofolate. Tetrahydrofolate + 2 NADP+ <=> Folate + 2 NADPH + 2 H+ (R00940, EC 1.5.1.3). Catalysed by dihydrofolate reductase: APS56_08840.
Dihydrofolate <=> Folate. Dihydrofolate + NADP+ <=> Folate + NADPH + H+ (R02236, EC 1.5.1.3). Catalysed by dihydrofolate reductase: APS56_08840.
Enzyme N6-(dihydrolipoyl)lysine <=> Enzyme N6-(lipoyl)lysine. Enzyme N6-(dihydrolipoyl)lysine + NAD+ <=> Enzyme N6-(lipoyl)lysine + NADH + H+ (R07618, EC 1.8.1.4). Catalysed by dihydrolipoyl dehydrogenase: APS56_00815, APS56_03295.
L-Methionine => S-Adenosyl-L-methionine. Orthophosphate + Diphosphate + S-Adenosyl-L-methionine <=> ATP + L-Methionine + H2O (R00177, EC 2.5.1.6). Catalysed by S-adenosylmethionine synthetase: APS56_08775.
Cob(I)alamin => Cobamide coenzyme. ATP + Cob(I)alamin <=> Triphosphate + Cobamide coenzyme (R01492, EC 2.5.1.17). Catalysed by cob(I)alamin adenosyltransferase: APS56_05430.
L-Cysteine => [Enzyme]-S-sulfanylcysteine. [Enzyme]-cysteine + L-Cysteine <=> [Enzyme]-S-sulfanylcysteine + L-Alanine (R07460, EC 2.8.1.7). Catalysed by cysteine desulfurase: APS56_03345.
7,8-Dihydrobiopterin => Tetrahydrobiopterin. Tetrahydrobiopterin + NADP+ <=> 7,8-Dihydrobiopterin + NADPH + H+ (R11765, EC 1.5.1.3). Catalysed by dihydrofolate reductase: APS56_08840.
THF-polyglutamate <=> THF-polyglutamate. ATP + THF-polyglutamate(n) + L-Glutamate <=> ADP + Orthophosphate + THF-polyglutamate(n+1) (R04241, EC 6.3.2.17). Catalysed by dihydrofolate synthase / folylpolyglutamate synthase: APS56_13795.

Name of this pathway: Biosynthesis of cofactors - Pseudalgibacter alginicilyticus
KEGG pathway ahz01240
Class: Pathway map

[Modules complete in this genome]
Adenine ribonucleotide biosynthesis, IMP => ADP,ATP (M00049)
Pyrimidine ribonucleotide biosynthesis, UMP => UDP/UTP,CDP/CTP (M00052)
NAD biosynthesis, aspartate => quinolinate => NAD (M00115)
Coenzyme A biosynthesis, pantothenate => CoA (M00120)
Heme biosynthesis, plants and bacteria, glutamate => heme (M00121)
Lipoic acid biosynthesis, plants and bacteria, octanoyl-ACP => dihydrolipoyl-E2/H (M00881)
